997879.7 (emmamglass/PATHGENN): Glutathione metabolism
Organism: Bacteroides fragilis CL03T12C07
9 reactions and 16 genes.
The model file names no subsystems; reactions are grouped by the subsystem or pathway that their identifiers have in BiGG, VMH, KEGG or MetaCyc, so a group may be only a fragment of its pathway.
Gene identifiers with a prefix, such as bfg:BF638R_3568, appear to be sequence matches in KEGG and can belong to other species.

1. Isocitrate Dehydrogenase (Nadp+), EC 1.1.1.42
   NADP + Isocitrate → NADPH + CO2 + 2-Oxoglutarate  (cytosol)
   Genes: bfg:BF638R_3568

2. (5-Glutamyl)-peptide:amino-acid 5-glutamyltransferase, EC 2.3.2.2
   R-S-Glutathione + H2O ⇌ R-S-Cysteinylglycine + L-Glutamate  (cytosol)
   Genes: hpaz:K756_11830

3. Gamma-Glutamylcysteine Synthetase, EC 6.3.2.2
   ATP + L-Glutamate + L-Cysteine → gamma-Glutamylcysteine + ADP + Phosphate + H+  (cytosol)
   Genes: mbas:ALGA_4225

4. Glutathione Gamma-Glutamylaminopeptidase, EC 2.3.2.2, 3.4.19.13
   H2O + GSH ⇌ L-Glutamate + Cys-Gly  (cytosol)
   Genes: hpaz:K756_11830

5. L-cysteinylglycine dipeptidase, EC 3.4.11.1, 3.4.11.2, 3.4.11.23
   Cys-Gly + H2O ⇌ Glycine + L-Cysteine  (cytosol)
   Genes: bfg:BF638R_0645 or dsf:UWK_00061 or bfr:BF3239 or selt:BCS37_04265 or bfr:BF0780 or erl:AOC36_04915 or nco:AAW31_09975

6. Cytosol Aminopeptidase, EC 3.4.11.1, 3.4.11.2, 3.4.11.23
   R-S-Cysteinylglycine + H2O ⇌ R-S-Alanine + Glycine  (cytosol)
   Genes: bfg:BF638R_0645 or dsf:UWK_00061 or bfr:BF3239 or selt:BCS37_04265 or bfr:BF0780 or erl:AOC36_04915 or nco:AAW31_09975

7. Glutathione:L-Amino-Acid 5-Glutamyltransferase, EC 2.3.2.2
   L-Amino acid + GSH ⇌ (5-L-Glutamyl)-L-amino acid + Cys-Gly  (cytosol)
   Genes: hpaz:K756_11830

8. GLUTATHIONE PEROXIDASE 6, EC 1.11.1.9
   H2O2 + 2 GSH → 2 H2O + Oxidized glutathione  (cytosol)
   Genes: lao:AOX59_11670 or eli:ELI_06990 or bfb:VU15_17370 or prn:BW723_00545 or peg:E5R92_01000

9. Glutathione Reductase (Nadph), EC 1.6.4.2, 1.8.1.7
   NADPH + H+ + Oxidized glutathione ⇌ NADP + 2 GSH  (cytosol)
   Genes: llm:llmg_2331